bin7.fa_assembly.RAST.mdl (vicru93/Community-scale-metabolic-modelling-in-AD): Exchange and demand reactions
Organism: an organism or community that the file does not name
66 reactions.

Boundary reactions, extracellular space, both ways: 4-Hydroxybenzoate; H2; 2-Oxoglutarate; Chorismate; H2S2O3; Acetaldehyde; L-Valine; Cu2+; Acetate; Tetrathionate; Molybdate; Cl-; Hg2+; Isocitrate; XAN; L-Isoleucine; GSH; L-Methionine; Mn2+; Thiamin; Maltose; Fe-enterochlin; Folate; Citrate; CoA; Pyruvate; Ethanol; L-Leucine; Mg; Zn2+; Fe2+; CO2; Methanol; BIOT; Amylotriose; Riboflavin; Na+; Oxalate; D-Lactate; Pb; L-Tryptophan; Ca2+; NADP; H2S; Sulfite; PPi; Phosphate; H2O; Uracil; O2; fe3; AMP; H+; Spermidine; Putrescine; Maltohexaose; tungstate; K+; Enterobactin; Co2+; L-Tyrosine; Formate; NH3; Cd2+; BET.

Boundary reactions, cytosol, leaves the system: Biomass.